One subsystem of iAH991_bigg_view (Unsaif/metabolic_modelling_advancements), a genome-scale metabolic model of Bacteroides thetaiotaomicron VPI-5482: 6 reactions and 7 genes.

reaction | equation | compartment | EC | gene rule | PMID
glutaminase | H2O + L-Glutamine -> L-Glutamate + Ammonium | cytosol | 3.5.1.2 | BT_2571 | -
Glutamate Decarboxylase | H+ + L-Glutamate -> CO2 + 4-Aminobutanoate | cytosol | 4.1.1.15 | BT_2570 | -
glutamate dehydrogenase (NAD) | H2O + L-Glutamate + NAD+ -> H+ + 2-Oxoglutarate + NADH + Ammonium | cytosol | 1.4.1.4 | BT_1970 or BT_1973 | 8955404
glutamate dehydrogenase (NADP) | H2O + L-Glutamate + NADP+ <-> H+ + 2-Oxoglutarate + NADPH + Ammonium | cytosol | 1.4.1.4 | BT_1970 | 8955404
glutamate synthase (NADPH) | H+ + 2-Oxoglutarate + NADPH + L-Glutamine -> 2 L-Glutamate + NADP+ | cytosol | 1.4.1.13 | BT_0552 and BT_0553 | -
puta3 | H2O + NAD+ + L-Glutamate 5-semialdehyde -> 2 H+ + L-Glutamate + NADH | cytosol | 1.5.1.12 | BT_3115 | -

Subsystem: Glutamate Metabolism